SRR9220462.asm1 (Gibbons-Lab/2021_microbiome_course_data): Glyoxylate Metabolism
Organism: an organism or community that the file does not name
5 reactions and 3 genes.
The model file names no subsystems; reactions are grouped by the subsystem or pathway that their identifiers have in BiGG, VMH, KEGG or MetaCyc, so a group may be only a fragment of its pathway.

reaction | equation | compartment | EC | gene rule | PMID
Dehydroglycine Hydratase | Dehydroglycine + H2O + H+ -> Glyoxylate + Ammonium | cytosol | - | none (spontaneous) | -
Glyoxalate carboligase | 2 Glyoxylate + H+ -> 2-Hydroxy-3-oxopropanoate + CO2 | cytosol | 4.1.1.47 | k141_100_42 | -
Glycolate dehydrogenase (NAD) | Glyoxylate + H+ + NADH -> Glycolate + NAD+ | cytosol | 1.1.1.26, 1.1.1.29, 1.1.1.79 | k141_226_21 | -
Glycolate dehydrogenase (NADP) | Glyoxylate + H+ + NADPH -> Glycolate + NADP+ | cytosol | 1.1.1.79 | k141_226_21 | -
Glycerate kinase | ATP + (R)-Glycerate -> 3-Phospho-D-glycerate + ADP + H+ | cytosol | 2.7.1.31 | k141_312_5 | -